SRR9220556.asm1 (Gibbons-Lab/2021_microbiome_course_data): Central Metabolism
Organism: an organism or community that the file does not name
8 reactions and 12 genes.
The model file names no subsystems; reactions are grouped by the subsystem or pathway that their identifiers have in BiGG, VMH, KEGG or MetaCyc, so a group may be only a fragment of its pathway.

1. 1,3-propanediol dehydrogenase (13PPDH), EC 1.1.1.202
   3-Hydroxypropanal + H+ + NADH <-> 1,3-Propanediol + NAD+  (cytosol)
   Genes: k141_77_4

2. Glycerol-3-phosphate dehydrogenase (FAD) (G3PD), EC 1.1.5.3, 1.1.99.5
   FAD + Glycerol 3-phosphate <-> Dihydroxyacetone phosphate + FADH2  (cytosol)
   Genes: k141_49_83

3. Isobutyryl-CoA mutase (IBTMr), EC 5.4.99.13
   Butanoyl-CoA <-> Isobutyryl-CoA  (cytosol)
   Genes: k141_82_78

4. Inositol 2-dehydrogenase (INS2D), EC 1.1.1.18
   Myo-Inositol + NAD+ -> 2-Inosose + H+ + NADH  (cytosol)
   Genes: k141_129_111

5. 3-oxoacid CoA-transferase (Succinyl-CoA: acetoacetate) (OCOAT1), EC 2.8.3.5
   Acetoacetate + Succinyl-CoA <-> Acetoacetyl-CoA + Succinate  (cytosol)
   Genes: k141_82_81 or (k141_139_171 and k141_139_172)

6. Fumarate reductase / succinate dehydrogenase (irreversible) (periplasmic, membrane potential dissipating) (FRD2rpp)
   2 H+ [periplasm] + Menaquinone 8 [cytosol] + Succinate [cytosol] -> Fumarate [cytosol] + 2 H+ [cytosol] + Menaquinol 8 [cytosol]
   Genes: k141_42_19

7. Pyruvate,phosphate dikinase. (PPDK), EC 2.7.9.1
   ATP + Phosphate + Pyruvate -> AMP + H+ + Phosphoenolpyruvate + Diphosphate  (cytosol)
   Genes: k141_129_190 or k141_68_168 or k141_86_117 or k141_86_143

8. Vinylacetyl-CoA Delta-isomerase (VACOAI), EC 5.3.3.3
   Vinylacetyl-CoA <-> Crotonoyl-CoA  (cytosol)

Genes: k141_77_4, k141_42_19, k141_49_83, k141_82_78, k141_129_111, k141_82_81, k141_139_171, k141_139_172, k141_129_190, k141_68_168, k141_86_117, k141_86_143